# Biosynthesis of secondary metabolites - Pasteurella aerogenes (part 1 of 2)
KEGG pathway paet01110
Organism: Pasteurella aerogenes (Prokaryotes > Bacteria > other Gammaproteobacteria > unclassified Pasteurellaceae)
Derived from the reference map by orthology, which does not show that the pathway is active here.
Class: Pathway map

## Valine/isoleucine biosynthesis, pyruvate => valine / 2-oxobutanoate => isoleucine (module M00019, complete in this genome)
Step 1: Pyruvate <=> (S)-2-Acetolactate. (S)-2-Acetolactate + CO2 <=> 2 Pyruvate (R00226, EC 2.2.1.6). Catalysed by acetolactate synthase I/II/III large subunit: ilvI_2 (NCTC13378_00918), ilvG_2 (NCTC13378_01441); acetolactate synthase I/III small subunit: ilvH (NCTC13378_00917); acetolactate synthase II small subunit: ilvM (NCTC13378_01442).
Step 2: (S)-2-Acetolactate <=> 3-Hydroxy-3-methyl-2-oxobutanoic acid (R05071, EC 1.1.1.86). Catalysed by ketol-acid reductoisomerase: ilvC (NCTC13378_01961).
Step 3: 3-Hydroxy-3-methyl-2-oxobutanoic acid <=> (R)-2,3-Dihydroxy-3-methylbutanoate. (R)-2,3-Dihydroxy-3-methylbutanoate + NADP+ <=> 3-Hydroxy-3-methyl-2-oxobutanoic acid + NADPH + H+ (R04440, EC 1.1.1.86). Catalysed by ketol-acid reductoisomerase: ilvC.
* Alternative to steps 2-3: (S)-2-Acetolactate => (R)-2,3-Dihydroxy-3-methylbutanoate. (R)-2,3-Dihydroxy-3-methylbutanoate + NADP+ <=> (S)-2-Acetolactate + NADPH + H+ (R04439, EC 1.1.1.86). Catalysed by ketol-acid reductoisomerase: ilvC.
Step 4: (R)-2,3-Dihydroxy-3-methylbutanoate <=> 3-Methyl-2-oxobutanoic acid. (R)-2,3-Dihydroxy-3-methylbutanoate <=> 3-Methyl-2-oxobutanoic acid + H2O (R04441, EC 4.2.1.9). Catalysed by dihydroxy-acid dehydratase: ilvD_2 (NCTC13378_01444).
Step 5: 3-Methyl-2-oxobutanoic acid <=> L-Valine. L-Valine + 2-Oxoglutarate <=> 3-Methyl-2-oxobutanoic acid + L-Glutamate (R01214, EC 2.6.1.42). Catalysed by branched-chain amino acid aminotransferase: ilvE (NCTC13378_00450).
Step 6: New starting compound: 2-Oxobutanoate <=> (S)-2-Aceto-2-hydroxybutanoate. Pyruvate + 2-Oxobutanoate <=> (S)-2-Aceto-2-hydroxybutanoate + CO2 (R08648, EC 2.2.1.6). Catalysed by acetolactate synthase I/II/III large subunit: ilvI_2, ilvG_2; acetolactate synthase I/III small subunit: ilvH; acetolactate synthase II small subunit: ilvM.
Step 7: (S)-2-Aceto-2-hydroxybutanoate <=> (R)-3-Hydroxy-3-methyl-2-oxopentanoate (R05069, EC 1.1.1.86). Catalysed by ketol-acid reductoisomerase: ilvC.
Step 8: (R)-3-Hydroxy-3-methyl-2-oxopentanoate <=> (R)-2,3-Dihydroxy-3-methylpentanoate. (R)-2,3-Dihydroxy-3-methylpentanoate + NADP+ <=> (R)-3-Hydroxy-3-methyl-2-oxopentanoate + NADPH + H+ (R05068, EC 1.1.1.86). Catalysed by ketol-acid reductoisomerase: ilvC.
Step 9: (R)-2,3-Dihydroxy-3-methylpentanoate <=> (S)-3-Methyl-2-oxopentanoic acid. (R)-2,3-Dihydroxy-3-methylpentanoate <=> (S)-3-Methyl-2-oxopentanoic acid + H2O (R05070, EC 4.2.1.9). Catalysed by dihydroxy-acid dehydratase: ilvD_2.
Step 10: (S)-3-Methyl-2-oxopentanoic acid <=> L-Isoleucine. L-Isoleucine + 2-Oxoglutarate <=> (S)-3-Methyl-2-oxopentanoic acid + L-Glutamate (R02199, EC 2.6.1.42). Catalysed by branched-chain amino acid aminotransferase: ilvE.

## Histidine biosynthesis, PRPP => histidine (module M00026, complete in this genome)
Step 1: 5-Phospho-alpha-D-ribose 1-diphosphate <=> 1-(5-Phospho-D-ribosyl)-ATP. 1-(5-Phospho-D-ribosyl)-ATP + Diphosphate <=> ATP + 5-Phospho-alpha-D-ribose 1-diphosphate (R01071, EC 2.4.2.17). Catalysed by ATP phosphoribosyltransferase: hisG (NCTC13378_00468).
Step 2: 1-(5-Phospho-D-ribosyl)-ATP <=> Phosphoribosyl-AMP. 1-(5-Phospho-D-ribosyl)-ATP + H2O <=> Phosphoribosyl-AMP + Diphosphate (R04035, EC 3.6.1.31). Catalysed by phosphoribosyl-AMP cyclohydrolase / phosphoribosyl-ATP pyrophosphohydrolase: hisI (NCTC13378_01333).
Step 3: Phosphoribosyl-AMP <=> 5-(5-Phospho-D-ribosylaminoformimino)-1-(5-phosphoribosyl)-imidazole-4-carboxamide. Phosphoribosyl-AMP + H2O <=> 5-(5-Phospho-D-ribosylaminoformimino)-1-(5-phosphoribosyl)-imidazole-4-carboxamide (R04037, EC 3.5.4.19). Catalysed by phosphoribosyl-AMP cyclohydrolase / phosphoribosyl-ATP pyrophosphohydrolase: hisI.
Step 4: 5-(5-Phospho-D-ribosylaminoformimino)-1-(5-phosphoribosyl)-imidazole-4-carboxamide <=> N-(5'-Phospho-D-1'-ribulosylformimino)-5-amino-1-(5''-phospho-D-ribosyl)-4-imidazolecarboxamide (R04640, EC 5.3.1.16). Catalysed by phosphoribosylformimino-5-aminoimidazole carboxamide ribotide isomerase: hisA (NCTC13378_01331).
Step 5: N-(5'-Phospho-D-1'-ribulosylformimino)-5-amino-1-(5''-phospho-D-ribosyl)-4-imidazolecarboxamide <=> D-erythro-1-(Imidazol-4-yl)glycerol 3-phosphate. N-(5'-Phospho-D-1'-ribulosylformimino)-5-amino-1-(5''-phospho-D-ribosyl)-4-imidazolecarboxamide + L-Glutamine <=> D-erythro-1-(Imidazol-4-yl)glycerol 3-phosphate + 1-(5'-Phosphoribosyl)-5-amino-4-imidazolecarboxamide + L-Glutamate (R04558, EC 4.3.2.10). Catalysed by imidazole glycerol-phosphate synthase subunit HisF: hisF (NCTC13378_01332); imidazole glycerol-phosphate synthase subunit HisH: hisH (NCTC13378_01329).
Step 6: D-erythro-1-(Imidazol-4-yl)glycerol 3-phosphate <=> 3-(Imidazol-4-yl)-2-oxopropyl phosphate. D-erythro-1-(Imidazol-4-yl)glycerol 3-phosphate <=> 3-(Imidazol-4-yl)-2-oxopropyl phosphate + H2O (R03457, EC 4.2.1.19). Catalysed by imidazoleglycerol-phosphate dehydratase / histidinol-phosphatase: hisB (NCTC13378_00472).
Step 7: 3-(Imidazol-4-yl)-2-oxopropyl phosphate <=> L-Histidinol phosphate. L-Histidinol phosphate + 2-Oxoglutarate <=> 3-(Imidazol-4-yl)-2-oxopropyl phosphate + L-Glutamate (R03243, EC 2.6.1.9). Catalysed by histidinol-phosphate aminotransferase: hisC1 (NCTC13378_00398), hisC2 (NCTC13378_00471).
Step 8: L-Histidinol phosphate <=> L-Histidinol. L-Histidinol phosphate + H2O <=> L-Histidinol + Orthophosphate (R03013, EC 3.1.3.15). Catalysed by imidazoleglycerol-phosphate dehydratase / histidinol-phosphatase: hisB.
Step 9: L-Histidinol <=> L-Histidinal. L-Histidinol + NAD+ <=> L-Histidinal + NADH + H+ (R03012, EC 1.1.1.23). Catalysed by histidinol dehydrogenase: hisD (NCTC13378_00469).
Step 10: L-Histidinal <=> L-Histidine. L-Histidinal + H2O + NAD+ <=> L-Histidine + NADH + H+ (R01163, EC 1.1.1.23). Catalysed by histidinol dehydrogenase: hisD.

## Heme biosynthesis, plants and bacteria, glutamate => heme (module M00121, complete in this genome)
Step 1: L-Glutamate <=> L-Glutamyl-tRNA(Glu). tRNA(Glu) + L-Glutamate + ATP <=> L-Glutamyl-tRNA(Glu) + Diphosphate + AMP (R05578, EC 6.1.1.17). Catalysed by glutamyl-tRNA synthetase: gltX (NCTC13378_02052).
Step 2: L-Glutamyl-tRNA(Glu) <=> (S)-4-Amino-5-oxopentanoate. L-Glutamyl-tRNA(Glu) + NADPH + H+ <=> (S)-4-Amino-5-oxopentanoate + tRNA(Glu) + NADP+ (R04109, EC 1.2.1.70). Catalysed by glutamyl-tRNA reductase: hemA (NCTC13378_00923).
Step 3: (S)-4-Amino-5-oxopentanoate <=> 5-Aminolevulinate. 5-Aminolevulinate <=> (S)-4-Amino-5-oxopentanoate (R02272, EC 5.4.3.8). Catalysed by glutamate-1-semialdehyde 2,1-aminomutase: hemL (NCTC13378_01262).
Step 4: 5-Aminolevulinate <=> Porphobilinogen. 2 5-Aminolevulinate <=> Porphobilinogen + 2 H2O (R00036, EC 4.2.1.24). Catalysed by porphobilinogen synthase: hemB (NCTC13378_00033).
Step 5: Porphobilinogen <=> Hydroxymethylbilane. 4 Porphobilinogen + H2O <=> Hydroxymethylbilane + 4 Ammonia (R00084, EC 2.5.1.61). Catalysed by hydroxymethylbilane synthase: hemC (NCTC13378_00300).
Step 6: Hydroxymethylbilane <=> Uroporphyrinogen III. Hydroxymethylbilane <=> Uroporphyrinogen III + H2O (R03165, EC 4.2.1.75). Catalysed by uroporphyrinogen-III synthase: hemD (NCTC13378_00299).
Step 7: Uroporphyrinogen III <=> Coproporphyrinogen III. Uroporphyrinogen III <=> Coproporphyrinogen III + 4 CO2 (R03197, EC 4.1.1.37). Catalysed by uroporphyrinogen decarboxylase: hemE (NCTC13378_02184).
Step 8: Coproporphyrinogen III <=> Protoporphyrinogen IX. Coproporphyrinogen III + 2 S-Adenosyl-L-methionine <=> Protoporphyrinogen IX + 2 CO2 + 2 L-Methionine + 2 5'-Deoxyadenosine (R06895, EC 1.3.98.3). Catalysed by oxygen-independent coproporphyrinogen III oxidase: hemN (NCTC13378_00021).
Step 9: Protoporphyrinogen IX <=> Protoporphyrin. Protoporphyrinogen IX + 3 Quinone <=> Protoporphyrin + 3 Hydroquinone (R09489, EC 1.3.5.3). Catalysed by menaquinone-dependent protoporphyrinogen oxidase: hemG (NCTC13378_01747).
Step 10: Protoporphyrin <=> Heme. Protoporphyrin + Fe2+ <=> Heme + 2 H+ (R00310, EC 4.98.1.1). Catalysed by protoporphyrin/coproporphyrin ferrochelatase: hemH (NCTC13378_01033).

## Riboflavin biosynthesis, plants and bacteria, GTP => riboflavin/FMN/FAD (module M00125, complete in this genome)
Step 1: GTP <=> 2,5-Diamino-6-(5-phospho-D-ribosylamino)pyrimidin-4(3H)-one. GTP + 4 H2O <=> Formate + 2,5-Diamino-6-(5-phospho-D-ribosylamino)pyrimidin-4(3H)-one + 2 Orthophosphate (R00425, EC 3.5.4.25). Catalysed by GTP cyclohydrolase II: ribA (NCTC13378_00916).
Step 2: 2,5-Diamino-6-(5-phospho-D-ribosylamino)pyrimidin-4(3H)-one <=> 5-Amino-6-(5'-phosphoribosylamino)uracil. 2,5-Diamino-6-(5-phospho-D-ribosylamino)pyrimidin-4(3H)-one + H2O <=> 5-Amino-6-(5'-phosphoribosylamino)uracil + Ammonia (R03459, EC 3.5.4.26). Catalysed by diaminohydroxyphosphoribosylaminopyrimidine deaminase / 5-amino-6-(5-phosphoribosylamino)uracil reductase: ribD (NCTC13378_00524).
Step 3: 5-Amino-6-(5'-phosphoribosylamino)uracil <=> 5-Amino-6-(5'-phospho-D-ribitylamino)uracil. 5-Amino-6-(5'-phospho-D-ribitylamino)uracil + NADP+ <=> 5-Amino-6-(5'-phosphoribosylamino)uracil + NADPH + H+ (R03458, EC 1.1.1.193). Catalysed by diaminohydroxyphosphoribosylaminopyrimidine deaminase / 5-amino-6-(5-phosphoribosylamino)uracil reductase: ribD.
Step 4: 5-Amino-6-(5'-phospho-D-ribitylamino)uracil <=> 5-Amino-6-(1-D-ribitylamino)uracil. 5-Amino-6-(5'-phospho-D-ribitylamino)uracil + H2O <=> 5-Amino-6-(1-D-ribitylamino)uracil + Orthophosphate (R07280, EC 3.1.3.104). Catalysed by FMN hydrolase / 5-amino-6-(5-phospho-D-ribitylamino)uracil phosphatase: yigB (NCTC13378_01874).
Step 5: New starting compound: D-Ribulose 5-phosphate <=> L-3,4-Dihydroxybutan-2-one 4-phosphate. D-Ribulose 5-phosphate <=> L-3,4-Dihydroxybutan-2-one 4-phosphate + Formate (R07281, EC 4.1.99.12). Catalysed by 3,4-dihydroxy 2-butanone 4-phosphate synthase: ribB (NCTC13378_01758).
Step 6: 5-Amino-6-(1-D-ribitylamino)uracil + L-3,4-Dihydroxybutan-2-one 4-phosphate <=> 6,7-Dimethyl-8-(D-ribityl)lumazine. 5-Amino-6-(1-D-ribitylamino)uracil + L-3,4-Dihydroxybutan-2-one 4-phosphate <=> 6,7-Dimethyl-8-(D-ribityl)lumazine + 2 H2O + Orthophosphate (R04457, EC 2.5.1.78). Catalysed by 6,7-dimethyl-8-ribityllumazine synthase: ribH (NCTC13378_01044).
Step 7: 6,7-Dimethyl-8-(D-ribityl)lumazine <=> Riboflavin. 2 6,7-Dimethyl-8-(D-ribityl)lumazine <=> Riboflavin + 5-Amino-6-(1-D-ribitylamino)uracil (R00066, EC 2.5.1.9). Catalysed by riboflavin synthase: ribE (NCTC13378_00823).
Step 8: Riboflavin <=> FMN. ATP + Riboflavin <=> ADP + FMN (R00549, EC 2.7.1.26). Catalysed by riboflavin kinase / FMN adenylyltransferase: ribF (NCTC13378_00217).
Step 9: FMN <=> FAD. ATP + FMN <=> Diphosphate + FAD (R00161, EC 2.7.7.2). Catalysed by riboflavin kinase / FMN adenylyltransferase: ribF.

## Menaquinone biosynthesis, chorismate (+ polyprenyl-PP) => menaquinol (module M00116, complete in this genome)
Step 1: Chorismate <=> Isochorismate (R01717, EC 5.4.4.2). Catalysed by menaquinone-specific isochorismate synthase: menF (NCTC13378_01522).
Step 2: Isochorismate <=> 2-Succinyl-5-enolpyruvyl-6-hydroxy-3-cyclohexene-1-carboxylate. Isochorismate + 2-Oxoglutarate <=> 2-Succinyl-5-enolpyruvyl-6-hydroxy-3-cyclohexene-1-carboxylate + CO2 (R08165, EC 2.2.1.9). Catalysed by 2-succinyl-5-enolpyruvyl-6-hydroxy-3-cyclohexene-1-carboxylate synthase: menD (NCTC13378_01521).
Step 3: 2-Succinyl-5-enolpyruvyl-6-hydroxy-3-cyclohexene-1-carboxylate <=> (1R,6R)-6-Hydroxy-2-succinylcyclohexa-2,4-diene-1-carboxylate. 2-Succinyl-5-enolpyruvyl-6-hydroxy-3-cyclohexene-1-carboxylate <=> (1R,6R)-6-Hydroxy-2-succinylcyclohexa-2,4-diene-1-carboxylate + Pyruvate (R08166, EC 4.2.99.20). Catalysed by 2-succinyl-6-hydroxy-2,4-cyclohexadiene-1-carboxylate synthase: menH (NCTC13378_01484).
Step 4: (1R,6R)-6-Hydroxy-2-succinylcyclohexa-2,4-diene-1-carboxylate <=> 2-Succinylbenzoate. 2-Succinylbenzoate + H2O <=> (1R,6R)-6-Hydroxy-2-succinylcyclohexa-2,4-diene-1-carboxylate (R04031, EC 4.2.1.113). Catalysed by o-succinylbenzoate synthase: menC (NCTC13378_00199).
Step 5: 2-Succinylbenzoate <=> 2-Succinylbenzoyl-CoA. ATP + 2-Succinylbenzoate + CoA <=> AMP + Diphosphate + 2-Succinylbenzoyl-CoA (R04030, EC 6.2.1.26). Catalysed by o-succinylbenzoate---CoA ligase: menE (NCTC13378_00459).
Step 6: 2-Succinylbenzoyl-CoA <=> 1,4-Dihydroxy-2-naphthoyl-CoA. 2-Succinylbenzoyl-CoA <=> 1,4-Dihydroxy-2-naphthoyl-CoA + H2O (R07263, EC 4.1.3.36). Catalysed by naphthoate synthase: menB (NCTC13378_00198).
Step 7: 1,4-Dihydroxy-2-naphthoyl-CoA <=> 1,4-Dihydroxy-2-naphthoate. 1,4-Dihydroxy-2-naphthoyl-CoA + H2O <=> 1,4-Dihydroxy-2-naphthoate + CoA (R07262, EC 3.1.2.28). Catalysed by 1,4-dihydroxy-2-naphthoyl-CoA hydrolase: NCTC13378_01032.
Step 8: 1,4-Dihydroxy-2-naphthoate + all-trans-Polyprenyl diphosphate <=> Demethylmenaquinol. all-trans-Polyprenyl diphosphate + 1,4-Dihydroxy-2-naphthoate <=> Demethylmenaquinol + Diphosphate + CO2 (R10757, EC 2.5.1.74). Catalysed by 1,4-dihydroxy-2-naphthoate polyprenyltransferase: menA (NCTC13378_00024).
Step 9: Demethylmenaquinol <=> Menaquinol. Demethylmenaquinol + S-Adenosyl-L-methionine <=> Menaquinol + S-Adenosyl-L-homocysteine (R09736, EC 2.1.1.163). Catalysed by demethylmenaquinone methyltransferase / 2-methoxy-6-polyprenyl-1,4-benzoquinol methylase: ubiE (NCTC13378_00027).

## Ubiquinone biosynthesis, prokaryotes, chorismate (+ polyprenyl-PP) => ubiquinol (module M00117, complete in this genome)
Step 1: Chorismate <=> 4-Hydroxybenzoate. 4-Hydroxybenzoate + Pyruvate <=> Chorismate (R01302, EC 4.1.3.40). Catalysed by chorismate lyase: ubiC (NCTC13378_01205).
Step 2: 4-Hydroxybenzoate + all-trans-Polyprenyl diphosphate <=> 4-Hydroxy-3-polyprenylbenzoate. all-trans-Polyprenyl diphosphate + 4-Hydroxybenzoate <=> 4-Hydroxy-3-polyprenylbenzoate + Diphosphate (R05000, EC 2.5.1.39). Catalysed by 4-hydroxybenzoate polyprenyltransferase: ubiA (NCTC13378_00017).
Step 3: 4-Hydroxy-3-polyprenylbenzoate <=> 2-Polyprenylphenol. 2-Polyprenylphenol + CO2 <=> 4-Hydroxy-3-polyprenylbenzoate (R04985, EC 4.1.1.98). Catalysed by 4-hydroxy-3-polyprenylbenzoate decarboxylase: ubiD (NCTC13378_00604); flavin prenyltransferase: ubiX (NCTC13378_00688).
Step 4: 2-Polyprenylphenol <=> 2-Polyprenyl-6-hydroxyphenol. 2-Polyprenylphenol + NADPH + H+ + Oxygen <=> 2-Polyprenyl-6-hydroxyphenol + NADP+ + H2O (R08768, EC 1.14.13.240). Catalysed by 2-polyprenylphenol 6-hydroxylase: visC (NCTC13378_00016).
Step 5: 2-Polyprenyl-6-hydroxyphenol <=> 2-Polyprenyl-6-methoxyphenol. 2-Polyprenyl-6-hydroxyphenol + S-Adenosyl-L-methionine <=> 2-Polyprenyl-6-methoxyphenol + S-Adenosyl-L-homocysteine (R08769, EC 2.1.1.222). Catalysed by 2-polyprenyl-6-hydroxyphenyl methylase / 3-demethylubiquinone-9 3-methyltransferase: ubiG (NCTC13378_00484).
Step 6: 2-Polyprenyl-6-methoxyphenol <=> 2-Methoxy-6-all-trans-polyprenyl-1,4-benzoquinol. 2-Polyprenyl-6-methoxyphenol + Oxygen <=> 2-Methoxy-6-all-trans-polyprenyl-1,4-benzoquinol + H2O (R12658, EC 1.14.13.-). Catalysed by 2-octaprenyl-6-methoxyphenol hydroxylase: ubiH (NCTC13378_00015).
Step 7: 2-Methoxy-6-all-trans-polyprenyl-1,4-benzoquinol <=> 5-Methoxy-2-methyl-3-(all-trans-polyprenyl)benzene-1,4-diol. S-Adenosyl-L-methionine + 2-Methoxy-6-all-trans-polyprenyl-1,4-benzoquinol <=> S-Adenosyl-L-homocysteine + 5-Methoxy-2-methyl-3-(all-trans-polyprenyl)benzene-1,4-diol (R09737, EC 2.1.1.201). Catalysed by demethylmenaquinone methyltransferase / 2-methoxy-6-polyprenyl-1,4-benzoquinol methylase: ubiE.
Step 8: 5-Methoxy-2-methyl-3-(all-trans-polyprenyl)benzene-1,4-diol <=> 3-Demethylubiquinol. 5-Methoxy-2-methyl-3-(all-trans-polyprenyl)benzene-1,4-diol + Reduced acceptor + Oxygen <=> 3-Demethylubiquinol + Acceptor + H2O (R12067, EC 1.14.99.60). Catalysed by 3-demethoxyubiquinol 3-hydroxylase: ubiF (NCTC13378_00319).
Step 9: 3-Demethylubiquinol <=> Ubiquinol. S-Adenosyl-L-methionine + 3-Demethylubiquinol <=> S-Adenosyl-L-homocysteine + Ubiquinol (R12657, EC 2.1.1.64). Catalysed by 2-polyprenyl-6-hydroxyphenyl methylase / 3-demethylubiquinone-9 3-methyltransferase: ubiG.

## Siroheme biosynthesis, glutamyl-tRNA => siroheme (module M00846, complete in this genome)
Step 1: L-Glutamyl-tRNA(Glu) <=> (S)-4-Amino-5-oxopentanoate. Reaction R04109 (hemA), as in step 2 of module M00121.
Step 2: (S)-4-Amino-5-oxopentanoate <=> 5-Aminolevulinate. Reaction R02272 (hemL), as in step 3 of module M00121.
Step 3: 5-Aminolevulinate <=> Porphobilinogen. Reaction R00036 (hemB), as in step 4 of module M00121.
Step 4: Porphobilinogen <=> Hydroxymethylbilane. Reaction R00084 (hemC), as in step 5 of module M00121.
Step 5: Hydroxymethylbilane <=> Uroporphyrinogen III. Reaction R03165 (hemD), as in step 6 of module M00121.
Step 6: Uroporphyrinogen III <=> Precorrin 2. 2 S-Adenosyl-L-methionine + Uroporphyrinogen III <=> 2 S-Adenosyl-L-homocysteine + Precorrin 2 (R03194, EC 2.1.1.107). Catalysed by uroporphyrin-III C-methyltransferase / precorrin-2 dehydrogenase / sirohydrochlorin ferrochelatase: cysG (NCTC13378_01291); uroporphyrin-III C-methyltransferase: NCTC13378_00298.
Step 7: Precorrin 2 <=> Sirohydrochlorin. Precorrin 2 + NAD+ <=> Sirohydrochlorin + NADH + H+ (R03947, EC 1.3.1.76). Catalysed by uroporphyrin-III C-methyltransferase / precorrin-2 dehydrogenase / sirohydrochlorin ferrochelatase: cysG.
Step 8: Sirohydrochlorin <=> Siroheme. Siroheme + 2 H+ <=> Fe2+ + Sirohydrochlorin (R02864, EC 4.99.1.4). Catalysed by uroporphyrin-III C-methyltransferase / precorrin-2 dehydrogenase / sirohydrochlorin ferrochelatase: cysG.

## Shikimate pathway, phosphoenolpyruvate + erythrose-4P => chorismate (module M00022, complete in this genome)
Step 1: Phosphoenolpyruvate + D-Erythrose 4-phosphate <=> 2-Dehydro-3-deoxy-D-arabino-heptonate 7-phosphate. Phosphoenolpyruvate + D-Erythrose 4-phosphate + H2O <=> 2-Dehydro-3-deoxy-D-arabino-heptonate 7-phosphate + Orthophosphate (R01826, EC 2.5.1.54). Catalysed by 3-deoxy-7-phosphoheptulonate synthase: aroF (NCTC13378_00868), aroG (NCTC13378_00949).
Step 2: 2-Dehydro-3-deoxy-D-arabino-heptonate 7-phosphate <=> 3-Dehydroquinate. 2-Dehydro-3-deoxy-D-arabino-heptonate 7-phosphate <=> 3-Dehydroquinate + Orthophosphate (R03083, EC 4.2.3.4). Catalysed by 3-dehydroquinate synthase: aroB (NCTC13378_01512).
Step 3: 3-Dehydroquinate <=> 3-Dehydroshikimate. 3-Dehydroquinate <=> 3-Dehydroshikimate + H2O (R03084, EC 4.2.1.10). Catalysed by 3-dehydroquinate dehydratase II: aroQ (NCTC13378_00200).
Step 4: 3-Dehydroshikimate <=> Shikimate. Shikimate + NADP+ <=> 3-Dehydroshikimate + NADPH + H+ (R02413, EC 1.1.1.25). Catalysed by shikimate dehydrogenase: NCTC13378_01629, aroE (NCTC13378_01850).
Step 5: Shikimate <=> Shikimate 3-phosphate. ATP + Shikimate <=> ADP + Shikimate 3-phosphate (R02412, EC 2.7.1.71). Catalysed by shikimate kinase: aroK (NCTC13378_01511).
Step 6: Shikimate 3-phosphate <=> 5-O-(1-Carboxyvinyl)-3-phosphoshikimate. Phosphoenolpyruvate + Shikimate 3-phosphate <=> Orthophosphate + 5-O-(1-Carboxyvinyl)-3-phosphoshikimate (R03460, EC 2.5.1.19). Catalysed by 3-phosphoshikimate 1-carboxyvinyltransferase: aroA (NCTC13378_00400).
Step 7: 5-O-(1-Carboxyvinyl)-3-phosphoshikimate <=> Chorismate. 5-O-(1-Carboxyvinyl)-3-phosphoshikimate <=> Chorismate + Orthophosphate (R01714, EC 4.2.3.5). Catalysed by chorismate synthase: aroC (NCTC13378_00461).

## Tryptophan biosynthesis, chorismate => tryptophan (module M00023, complete in this genome)
Step 1: Chorismate <=> Anthranilate. Chorismate + Ammonia <=> Anthranilate + Pyruvate + H2O (R00985, EC 4.1.3.27). Catalysed by anthranilate synthase component I: trpE (NCTC13378_00981); anthranilate synthase component II: trpG (NCTC13378_00982). Alternatively: Chorismate + L-Glutamine <=> Anthranilate + Pyruvate + L-Glutamate (R00986, EC 4.1.3.27). Catalysed by anthranilate synthase component I: trpE; anthranilate synthase component II: trpG.
Step 2: Anthranilate <=> N-(5-Phospho-D-ribosyl)anthranilate. N-(5-Phospho-D-ribosyl)anthranilate + Diphosphate <=> Anthranilate + 5-Phospho-alpha-D-ribose 1-diphosphate (R01073, EC 2.4.2.18). Catalysed by anthranilate phosphoribosyltransferase: trpD (NCTC13378_00983).
Step 3: N-(5-Phospho-D-ribosyl)anthranilate <=> 1-(2-Carboxyphenylamino)-1-deoxy-D-ribulose 5-phosphate (R03509, EC 5.3.1.24). Catalysed by indole-3-glycerol phosphate synthase / phosphoribosylanthranilate isomerase: trpC (NCTC13378_00985).
Step 4: 1-(2-Carboxyphenylamino)-1-deoxy-D-ribulose 5-phosphate <=> Indoleglycerol phosphate. 1-(2-Carboxyphenylamino)-1-deoxy-D-ribulose 5-phosphate <=> Indoleglycerol phosphate + CO2 + H2O (R03508, EC 4.1.1.48). Catalysed by indole-3-glycerol phosphate synthase / phosphoribosylanthranilate isomerase: trpC.
Step 5: Indoleglycerol phosphate <=> L-Tryptophan. L-Serine + Indoleglycerol phosphate <=> L-Tryptophan + D-Glyceraldehyde 3-phosphate + H2O (R02722, EC 4.2.1.20). Catalysed by tryptophan synthase alpha chain: trpA (NCTC13378_00987); tryptophan synthase beta chain: trpB (NCTC13378_00986).

## Threonine biosynthesis, aspartate => homoserine => threonine (module M00018, complete in this genome)
Step 1: L-Aspartate <=> 4-Phospho-L-aspartate. ATP + L-Aspartate <=> ADP + 4-Phospho-L-aspartate (R00480, EC 2.7.2.4). Catalysed by aspartate kinase: lysC (NCTC13378_00368); bifunctional aspartokinase / homoserine dehydrogenase 1: thrA (NCTC13378_00306).
Step 2: 4-Phospho-L-aspartate <=> L-Aspartate 4-semialdehyde. L-Aspartate 4-semialdehyde + Orthophosphate + NADP+ <=> 4-Phospho-L-aspartate + NADPH + H+ (R02291, EC 1.2.1.11). Catalysed by aspartate-semialdehyde dehydrogenase: asd (NCTC13378_00256).
Step 3: L-Aspartate 4-semialdehyde <=> L-Homoserine. L-Homoserine + NAD+ <=> L-Aspartate 4-semialdehyde + NADH + H+ (R01773, EC 1.1.1.3). Catalysed by bifunctional aspartokinase / homoserine dehydrogenase 1: thrA. Alternatively: L-Homoserine + NADP+ <=> L-Aspartate 4-semialdehyde + NADPH + H+ (R01775, EC 1.1.1.3). Catalysed by bifunctional aspartokinase / homoserine dehydrogenase 1: thrA.
Step 4: L-Homoserine <=> O-Phospho-L-homoserine. ATP + L-Homoserine <=> ADP + O-Phospho-L-homoserine (R01771, EC 2.7.1.39). Catalysed by homoserine kinase: thrB (NCTC13378_00307).
Step 5: O-Phospho-L-homoserine <=> L-Threonine. O-Phospho-L-homoserine + H2O <=> L-Threonine + Orthophosphate (R01466, EC 4.2.3.1). Catalysed by threonine synthase: thrC (NCTC13378_00309).

## Leucine biosynthesis, 2-oxoisovalerate => 2-oxoisocaproate (module M00432, complete in this genome)
Step 1: 3-Methyl-2-oxobutanoic acid + Acetyl-CoA <=> alpha-Isopropylmalate. alpha-Isopropylmalate + CoA <=> Acetyl-CoA + 3-Methyl-2-oxobutanoic acid + H2O (R01213, EC 2.3.3.13). Catalysed by 2-isopropylmalate synthase: leuA (NCTC13378_01230).
Step 2: alpha-Isopropylmalate <=> (2R,3S)-3-Isopropylmalate. alpha-Isopropylmalate <=> 2-Isopropylmaleate + H2O (R03968, EC 4.2.1.33). Catalysed by 3-isopropylmalate/(R)-2-methylmalate dehydratase large subunit: leuC (NCTC13378_01228); 3-isopropylmalate/(R)-2-methylmalate dehydratase small subunit: leuD (NCTC13378_01227). Then: (2R,3S)-3-Isopropylmalate <=> 2-Isopropylmaleate + H2O (R04001, EC 4.2.1.33). Catalysed by 3-isopropylmalate/(R)-2-methylmalate dehydratase large subunit: leuC; 3-isopropylmalate/(R)-2-methylmalate dehydratase small subunit: leuD.
Step 3: (2R,3S)-3-Isopropylmalate => 4-Methyl-2-oxopentanoate. (2R,3S)-3-Isopropylmalate + NAD+ <=> (2S)-2-Isopropyl-3-oxosuccinate + NADH + H+ (R04426, EC 1.1.1.85). Catalysed by 3-isopropylmalate dehydrogenase: leuB (NCTC13378_01229). Then: 4-Methyl-2-oxopentanoate + CO2 <=> (2S)-2-Isopropyl-3-oxosuccinate (R01652). Non-enzymatic.

## Cysteine biosynthesis, serine => cysteine (module M00021, complete in this genome)
Step 1: L-Serine <=> O-Acetyl-L-serine. L-Serine + Acetyl-CoA <=> O-Acetyl-L-serine + CoA (R00586, EC 2.3.1.30). Catalysed by serine O-acetyltransferase: cysE (NCTC13378_01628).
Step 2: O-Acetyl-L-serine + Hydrogen sulfide <=> L-Cysteine. O-Acetyl-L-serine + Hydrogen sulfide <=> L-Cysteine + Acetate (R00897, EC 2.5.1.47). Catalysed by cysteine synthase: cysK (NCTC13378_00388).

## C5 isoprenoid biosynthesis, non-mevalonate pathway (module M00096, partly present)
Step 1: D-Glyceraldehyde 3-phosphate + Pyruvate <=> 1-Deoxy-D-xylulose 5-phosphate. Pyruvate + D-Glyceraldehyde 3-phosphate <=> 1-Deoxy-D-xylulose 5-phosphate + CO2 (R05636, EC 2.2.1.7). Catalysed by 1-deoxy-D-xylulose-5-phosphate synthase: dxs (NCTC13378_00658).
Step 2: 1-Deoxy-D-xylulose 5-phosphate <=> 2-C-Methyl-D-erythritol 4-phosphate. 2-C-Methyl-D-erythritol 4-phosphate + NADP+ <=> 1-Deoxy-D-xylulose 5-phosphate + NADPH + H+ (R05688, EC 1.1.1.267). Catalysed by 1-deoxy-D-xylulose-5-phosphate reductoisomerase: dxr (NCTC13378_00338).
Step 3: 2-C-Methyl-D-erythritol 4-phosphate <=> 4-(Cytidine 5'-diphospho)-2-C-methyl-D-erythritol. 2-C-Methyl-D-erythritol 4-phosphate + CTP <=> 4-(Cytidine 5'-diphospho)-2-C-methyl-D-erythritol + Diphosphate (R05633, EC 2.7.7.60). Catalysed by 2-C-methyl-D-erythritol 4-phosphate cytidylyltransferase: ispD_2 (NCTC13378_01738).
Step 4: 4-(Cytidine 5'-diphospho)-2-C-methyl-D-erythritol <=> 2-Phospho-4-(cytidine 5'-diphospho)-2-C-methyl-D-erythritol. 4-(Cytidine 5'-diphospho)-2-C-methyl-D-erythritol + ATP <=> 2-Phospho-4-(cytidine 5'-diphospho)-2-C-methyl-D-erythritol + ADP (R05634, EC 2.7.1.148). Catalysed by 4-diphosphocytidyl-2-C-methyl-D-erythritol kinase: ispE (NCTC13378_00498).
Step 5: 2-Phospho-4-(cytidine 5'-diphospho)-2-C-methyl-D-erythritol <=> 2-C-Methyl-D-erythritol 2,4-cyclodiphosphate. 2-Phospho-4-(cytidine 5'-diphospho)-2-C-methyl-D-erythritol <=> 2-C-Methyl-D-erythritol 2,4-cyclodiphosphate + CMP (R05637, EC 4.6.1.12). Catalysed by 2-C-methyl-D-erythritol 2,4-cyclodiphosphate synthase: ispF (NCTC13378_01736).
Step 6: 2-C-Methyl-D-erythritol 2,4-cyclodiphosphate <=> 1-Hydroxy-2-methyl-2-butenyl 4-diphosphate. 2-C-Methyl-D-erythritol 2,4-cyclodiphosphate + 2 Reduced ferredoxin <=> 1-Hydroxy-2-methyl-2-butenyl 4-diphosphate + H2O + 2 Oxidized ferredoxin (R08689, EC 1.17.7.1). Catalysed by (E)-4-hydroxy-3-methylbut-2-enyl-diphosphate synthase: ispG (NCTC13378_00356). Alternatively: 1-Hydroxy-2-methyl-2-butenyl 4-diphosphate + H2O + Oxidized flavodoxin <=> 2-C-Methyl-D-erythritol 2,4-cyclodiphosphate + Reduced flavodoxin (R10859, EC 1.17.7.3). Catalysed by (E)-4-hydroxy-3-methylbut-2-enyl-diphosphate synthase: ispG.
Step 7: 1-Hydroxy-2-methyl-2-butenyl 4-diphosphate <=> Isopentenyl diphosphate. 1-Hydroxy-2-methyl-2-butenyl 4-diphosphate + 2 Reduced ferredoxin + 2 H+ <=> Isopentenyl diphosphate + 2 Oxidized ferredoxin + H2O (R05884, EC 1.17.7.4). Catalysed by 4-hydroxy-3-methylbut-2-en-1-yl diphosphate reductase: ispH (NCTC13378_00220).
Step 8: Isopentenyl diphosphate <=> Dimethylallyl diphosphate. Reaction R01123. No gene is listed for this step.

## Lysine biosynthesis, DAP aminotransferase pathway, aspartate => lysine (module M00527, partly present)
Step 1: L-Aspartate <=> 4-Phospho-L-aspartate. Reaction R00480 (lysC, thrA), as in step 1 of module M00018.
Step 2: 4-Phospho-L-aspartate <=> L-Aspartate 4-semialdehyde. Reaction R02291 (asd), as in step 2 of module M00018.
Step 3: L-Aspartate 4-semialdehyde <=> (2S,4S)-4-Hydroxy-2,3,4,5-tetrahydrodipicolinate. L-Aspartate 4-semialdehyde + Pyruvate <=> (2S,4S)-4-Hydroxy-2,3,4,5-tetrahydrodipicolinate + H2O (R10147, EC 4.3.3.7). Catalysed by 4-hydroxy-tetrahydrodipicolinate synthase: dapA (NCTC13378_00209).
Step 4: (2S,4S)-4-Hydroxy-2,3,4,5-tetrahydrodipicolinate <=> 2,3,4,5-Tetrahydrodipicolinate. 2,3,4,5-Tetrahydrodipicolinate + NAD+ + H2O <=> (2S,4S)-4-Hydroxy-2,3,4,5-tetrahydrodipicolinate + NADH + H+ (R04198, EC 1.17.1.8). Catalysed by 4-hydroxy-tetrahydrodipicolinate reductase: dapB (NCTC13378_01039). Alternatively: 2,3,4,5-Tetrahydrodipicolinate + NADP+ + H2O <=> (2S,4S)-4-Hydroxy-2,3,4,5-tetrahydrodipicolinate + NADPH + H+ (R04199, EC 1.17.1.8). Catalysed by 4-hydroxy-tetrahydrodipicolinate reductase: dapB.
Step 5: 2,3,4,5-Tetrahydrodipicolinate <=> LL-2,6-Diaminoheptanedioate. Reaction R07613. No gene is listed for this step.
Step 6: LL-2,6-Diaminoheptanedioate <=> meso-2,6-Diaminoheptanedioate (R02735, EC 5.1.1.7). Catalysed by diaminopimelate epimerase: dapF (NCTC13378_01877).
Step 7: meso-2,6-Diaminoheptanedioate <=> L-Lysine. meso-2,6-Diaminoheptanedioate <=> L-Lysine + CO2 (R00451, EC 4.1.1.20). Catalysed by diaminopimelate decarboxylase: lysA (NCTC13378_01965).

## Ornithine-ammonia cycle (module M00978, partly present)
Step 1: Ammonia <=> L-Glutamine. ATP + L-Glutamate + Ammonia <=> ADP + Orthophosphate + L-Glutamine (R00253, EC 6.3.1.2). Catalysed by glutamine synthetase: glnA (NCTC13378_01585).
Step 2: L-Glutamine <=> Carbamoyl phosphate. 2 ATP + L-Glutamine + HCO3- + H2O <=> 2 ADP + Orthophosphate + L-Glutamate + Carbamoyl phosphate (R00575, EC 6.3.5.5). Catalysed by carbamoyl-phosphate synthase large subunit: carB (NCTC13378_00246); carbamoyl-phosphate synthase small subunit: carA (NCTC13378_00245).
Step 3: Carbamoyl phosphate <=> L-Citrulline. Carbamoyl phosphate + L-Ornithine <=> Orthophosphate + L-Citrulline (R01398, EC 2.1.3.3). Catalysed by ornithine carbamoyltransferase: argF (NCTC13378_00250).
Step 4: L-Citrulline <=> N-(L-Arginino)succinate. ATP + L-Citrulline + L-Aspartate <=> AMP + Diphosphate + N-(L-Arginino)succinate (R01954, EC 6.3.4.5). Catalysed by argininosuccinate synthase: argG (NCTC13378_01083).
Step 5: N-(L-Arginino)succinate <=> L-Arginine. N-(L-Arginino)succinate <=> Fumarate + L-Arginine (R01086, EC 4.3.2.1). Catalysed by argininosuccinate lyase: argH (NCTC13378_01669).
Step 6: L-Arginine <=> CO2 + Ammonia. Reaction R13308. No gene is listed for this step.

## Glyoxylate cycle (module M00012, partly present)
Step 1: Acetyl-CoA + Oxaloacetate <=> Citrate. Citrate + CoA <=> Acetyl-CoA + H2O + Oxaloacetate (R00351, EC 2.3.3.1). Catalysed by citrate synthase: gltA (NCTC13378_01132).
Step 2: Citrate <=> cis-Aconitate. Citrate <=> cis-Aconitate + H2O (R01325, EC 4.2.1.3). Catalysed by aconitate hydratase 2 / 2-methylisocitrate dehydratase: acnB (NCTC13378_01198).
Step 3: cis-Aconitate <=> Isocitrate. Isocitrate <=> cis-Aconitate + H2O (R01900, EC 4.2.1.3). Catalysed by aconitate hydratase 2 / 2-methylisocitrate dehydratase: acnB.
Step 4: Isocitrate <=> Glyoxylate. Reaction R00479. No gene is listed for this step.
Step 5: Acetyl-CoA + Glyoxylate => (S)-Malate. Reaction R00472 or R00473 then R10612. No gene is listed for this step.
Step 6: (S)-Malate <=> Oxaloacetate. (S)-Malate + NAD+ <=> Oxaloacetate + NADH + H+ (R00342, EC 1.1.1.37). Catalysed by malate dehydrogenase: mdh (NCTC13378_01089).

## Phenylalanine biosynthesis, chorismate => phenylpyruvate => phenylalanine (module M00024, partly present)
Step 1: Chorismate <=> Prephenate (R01715, EC 5.4.99.5). Catalysed by chorismate mutase / prephenate dehydratase: pheA (NCTC13378_01307); chorismate mutase / prephenate dehydrogenase: tyrA (NCTC13378_00867).
Step 2: Prephenate <=> Phenylpyruvate. Prephenate <=> Phenylpyruvate + H2O + CO2 (R01373, EC 4.2.1.51). Catalysed by chorismate mutase / prephenate dehydratase: pheA.
Step 3: Phenylpyruvate <=> L-Phenylalanine. L-Phenylalanine + 2-Oxoglutarate <=> Phenylpyruvate + L-Glutamate (R00694, EC 2.6.1.1, 2.6.1.9). Catalysed by aspartate aminotransferase: aspC_1 (NCTC13378_00990); histidinol-phosphate aminotransferase: hisC1, hisC2.

## Trehalose biosynthesis, D-glucose-1P => trehalose (module M00565, partly present)
Step 1: D-Glucose 1-phosphate <=> ADP-glucose. ATP + D-Glucose 1-phosphate <=> Diphosphate + ADP-glucose (R00948, EC 2.7.7.27). Catalysed by glucose-1-phosphate adenylyltransferase: glgC (NCTC13378_00666).
Step 2: ADP-glucose <=> Amylose. ADP-glucose + Amylose <=> ADP + Amylose (R02421, EC 2.4.1.21). Catalysed by starch synthase: glgA (NCTC13378_00667).
Step 3: Amylose <=> Starch (R02110, EC 2.4.1.18). Catalysed by 1,4-alpha-glucan branching enzyme: glgB (NCTC13378_00664).
Step 4: Starch <=> Maltodextrin. Reaction R11261. No gene is listed for this step.
Step 5: Maltodextrin <=> 1-alpha-D-[(1->4)-alpha-D-Glucosyl](n-1)-alpha-D-glucopyranoside. Reaction R01824. No gene is listed for this step.
Step 6: 1-alpha-D-[(1->4)-alpha-D-Glucosyl](n-1)-alpha-D-glucopyranoside <=> alpha,alpha-Trehalose. Reaction R11256. No gene is listed for this step.

## C10-C20 isoprenoid biosynthesis, bacteria (module M00364, partly present)
Step 1: Dimethylallyl diphosphate + Isopentenyl diphosphate <=> Geranyl diphosphate. Dimethylallyl diphosphate + Isopentenyl diphosphate <=> Diphosphate + Geranyl diphosphate (R01658, EC 2.5.1.1). Catalysed by farnesyl diphosphate synthase: ispA (NCTC13378_00659).
Step 2: Geranyl diphosphate + Isopentenyl diphosphate <=> trans,trans-Farnesyl diphosphate. Geranyl diphosphate + Isopentenyl diphosphate <=> Diphosphate + trans,trans-Farnesyl diphosphate (R02003, EC 2.5.1.10). Catalysed by farnesyl diphosphate synthase: ispA.
Step 3: trans,trans-Farnesyl diphosphate + Isopentenyl diphosphate <=> Geranylgeranyl diphosphate. Reaction R02061. No gene is listed for this step.

## Further reactions
* trans-Anhydromevalonate 5-phosphate <=> Isopentenyl phosphate. trans-Anhydromevalonate 5-phosphate <=> Isopentenyl phosphate + CO2 (R12895, EC 4.1.1.126). Catalysed by flavin prenyltransferase: ubiX.
* 2-Phosphoglycolate <=> Glycolate. 2-Phosphoglycolate + H2O <=> Glycolate + Orthophosphate (R01334, EC 3.1.3.18). Catalysed by phosphoglycolate phosphatase: gph_2 (NCTC13378_01448).
* Hydrogen peroxide <=> Oxygen. 2 Hydrogen peroxide <=> Oxygen + 2 H2O (R00009, EC 1.11.1.6). Catalysed by catalase: katA (NCTC13378_00101).
* Glycine <=> L-Serine. 5,10-Methylenetetrahydrofolate + Glycine + H2O <=> Tetrahydrofolate + L-Serine (R00945, EC 2.1.2.1). Catalysed by glycine hydroxymethyltransferase: glyA (NCTC13378_01124).
* Hydroxypyruvate <=> D-Glycerate. D-Glycerate + NAD+ <=> Hydroxypyruvate + NADH + H+ (R01388, EC 1.1.1.29, 1.1.1.81). Catalysed by glycerate dehydrogenase: NCTC13378_00953; glyoxylate/hydroxypyruvate/2-ketogluconate reductase: serA_2 (NCTC13378_01964).
* Hydroxypyruvate <=> D-Glycerate. D-Glycerate + NADP+ <=> Hydroxypyruvate + NADPH + H+ (R01392, EC 1.1.1.79, 1.1.1.81). Catalysed by glyoxylate/hydroxypyruvate/2-ketogluconate reductase: serA_2.
* Glycine <=> Ammonia. Glycine + Tetrahydrofolate + NAD+ <=> 5,10-Methylenetetrahydrofolate + Ammonia + CO2 + NADH + H+ (R01221, EC 1.4.1.27). Catalysed by dihydrolipoyl dehydrogenase: lpd (NCTC13378_00626).
* 3,4-Dihydroxy-L-phenylalanine <=> 4,5-seco-Dopa. 3,4-Dihydroxy-L-phenylalanine + Oxygen <=> 4,5-seco-Dopa (R08836, EC 1.13.11.-). Catalysed by 4,5-DOPA dioxygenase extradiol: ygiD (NCTC13378_00051).
